378_genome (pavan-kumar-s/community_modelling): (S)-lactate fermentation to propanoate, acetate and hydrogen
Organism: an organism or community that the file does not name
17 reactions and 20 genes.

- Pyruvate + CoA -> Acetyl-CoA + Formate in the cytosol. Acetyl-CoA:formate C-acetyltransferase (EC 2.3.1.54), encoded by NODE_3_728670_726436. KEGG R00212; MetaNetX MNXR102514.
- Phosphate + Acetyl-CoA <-> CoA + Acetylphosphate in the cytosol. acetyl-CoA:phosphate acetyltransferase (EC 2.3.1.8), encoded by NODE_3_767440_766451. KEGG R00230; MetaNetX MNXR103319.
- ATP + Acetate <-> ADP + Acetylphosphate in the cytosol. ATP:acetate phosphotransferase (EC 2.7.2.1), encoded by NODE_3_766400_765201. KEGG R00315; MetaNetX MNXR95269.
- NAD + L-Malate <-> H+ + NADH + Oxaloacetate in the cytosol. (S)-malate:NAD+ oxidoreductase (EC 1.1.1.37), encoded by NODE_1_1694484_1695380. KEGG R00342; MetaNetX MNXR101439.
- Pyruvate + ATP + H2CO3 -> H+ + ADP + Phosphate + Oxaloacetate in the cytosol. Pyruvate:carbon-dioxide ligase (ADP-forming) (EC 6.4.1.1), no gene assigned. KEGG R00344; MetaNetX MNXR102391.
- L-methylmalonyl-CoA <-> Succinyl-CoA in the cytosol. (R)-Methylmalonyl-CoA CoA-carbonylmutase (EC 5.4.99.2), encoded by NODE_1_2355821_2353692 and NODE_1_2357699_2355846. KEGG R00833; MetaNetX MNXR101661.
- L-Malate <-> H2O + Fumarate in the cytosol. (S)-malate hydro-lyase (fumarate-forming) (EC 4.2.1.2), encoded by NODE_1_183739_185136 or NODE_1_310628_312019 or NODE_2_454631_453018. KEGG R01082; MetaNetX MNXR99705.
- Fumarate + Menaquinol 8 -> Succinate + Menaquinone 8 in the cytosol. fumarate reductase (EC 1.3.5.1), encoded by NODE_2_764211_762655 or NODE_3_928107_929939.
- Fumarate [cytosol] + mql7 [extracellular space] <-> Succinate [cytosol] + Menaquinone 7 [extracellular space]. succinate dehydrogenase (menaquinol 7:0 proton) (EC 1.3.5.1), encoded by NODE_2_764211_762655 or NODE_3_928107_929939.
- Fumarate + 2-Demethylmenaquinol 8 -> Succinate + 2-Demethylmenaquinone 8 in the cytosol. fumarate reductase (EC 1.3.5.1), encoded by NODE_2_764211_762655 or NODE_3_928107_929939.
- Fumarate + Menaquinol6 -> Succinate + Menaquinone6 in the cytosol. fumarate reductase (EC 1.3.5.4), encoded by NODE_2_764199_762655.
- Fumarate [cytosol] + methymenaquinol 7 [extracellular space] -> Succinate [cytosol] + methylmenaquinone 7 [extracellular space]. succinate dehydrogenase (methylmenaquinol 7: 0proton) (EC 1.3.5.1), encoded by NODE_2_764211_762655 or NODE_3_928107_929939.
- L-methylmalonyl-CoA <-> D-methylmalonyl-CoA in the cytosol. Methylmalonyl-CoA epimerase (EC 5.1.99.1), no gene assigned. KEGG R02765; MetaNetX MNXR101657.
- H+ + D-methylmalonyl-CoA -> CO2 + Propionyl-CoA in the cytosol. (S)-methylmalonyl-CoA carboxy-lyase (propanoyl-CoA-forming) (EC 7.2.4.3, 4.1.1.41), encoded by (NODE_1_1781220_1779679 or NODE_1_392532_394076 or NODE_3_69938_71488 or NODE_3_693342_691801) and (NODE_2_345977_347140 or NODE_3_72903_74015). KEGG R00923; MetaNetX MNXR101656.
- D-methylmalonyl-CoA [cytosol] + H+ [extracellular space] + Na+ [cytosol] -> CO2 [cytosol] + Propionyl-CoA [cytosol] + Na+ [extracellular space]. S-methylmalonyl-CoA decarboxylase (sodium-transporting) (EC 7.2.4.3, 4.1.1.41), encoded by (NODE_1_1781220_1779679 or NODE_1_392532_394076 or NODE_3_69938_71488 or NODE_3_693342_691801) and (NODE_2_345977_347140 or NODE_3_72903_74015).
- CoA + 2-Oxobutyrate -> Formate + Propionyl-CoA in the cytosol. propanoyl-CoA:formate C-propanoyltransferase (EC 2.3.1.54), encoded by NODE_3_728670_726436. KEGG R06987; MetaNetX MNXR102135.
- H+ + L-methylmalonyl-CoA -> CO2 + Propionyl-CoA in the cytosol. methylmalonyl-CoA carboxy-lyase (EC 7.2.4.3, 4.1.1.41), encoded by ((NODE_1_1781220_1779679 or NODE_1_392532_394076 or NODE_3_69938_71488 or NODE_3_693279_691801) and (NODE_2_345977_347140 or NODE_3_72903_74015)) or NODE_2_464042_465610.

Genes: NODE_3_728670_726436, NODE_3_767440_766451, NODE_3_766400_765201, NODE_1_1694484_1695380, NODE_1_2355821_2353692, NODE_1_2357699_2355846, NODE_1_1781220_1779679, NODE_1_392532_394076, NODE_3_69938_71488, NODE_3_693342_691801, NODE_2_345977_347140, NODE_3_72903_74015, NODE_1_183739_185136, NODE_1_310628_312019, NODE_2_454631_453018, NODE_2_764211_762655, NODE_3_928107_929939, NODE_2_764199_762655, NODE_3_693279_691801, NODE_2_464042_465610